Exchange and demand reactions in Stenotrophomonas maltophilia K279a
Subsystem of KBase model GCF_000072485.1, a genome-scale metabolic model of Stenotrophomonas maltophilia K279a. It holds 76 reactions.

Boundary reactions, extracellular space, leaves the system: Arsenate; CO2; L-Alanine; Succinate; Fumarate; L-Arginine; Butyrate; Glycine; ARSENOBETAINE; Galactose; L-Serine; Ornithine; Glycerol-3-phosphate; BET; L-Lysine; D-Alanine; D-Methionine; Salicin; Sorbitol; Dulcose; D-Mannose; Hg2+; D-Mannitol; Sucrose; L-Lactate; Maltose; Nicotinamide ribonucleotide; ocdca; HYXN; L-methionine R-oxide; D-Serine; Palmitate; Ursin; Acetoacetate; Xylose; Choline; Spermidine; 4-Hydroxy-benzylalcohol; L-Malate; Cd2+; Arsenite; Cbl; Myristic acid; L-Methionine S-oxide; L-Glutamate; GLUM; PPi; Putrescine; Pb; Cadaverine; N-Acetyl-D-glucosamine; L-Methionine; L-Proline; TRHL; D-Fructose.

Boundary reactions, extracellular space, both ways: Fe2+; Co2+; Mg; Zn2+; Mn2+; Cl-; fe3; D-Glucose; NH3; Na+; Phosphate; Ca2+; K+; O2; H+; H2O; Cu2+; Sulfate.

Boundary reactions, cytosol, leaves the system: glycogen(n-1); S-Adenosyl-4-methylthio-2-oxobutanoate; Biomass.